One subsystem of 1260222.3 (emmamglass/PATHGENN), a genome-scale metabolic model of Chlamydia trachomatis IU824: 3 reactions and 1 gene.
The model file names no subsystems; reactions are grouped by the subsystem or pathway that their identifiers have in BiGG, VMH, KEGG or MetaCyc, so a group may be only a fragment of its pathway.

1. (-)-Limonene,NADPH:oxygen oxidoreductase (6-hydroxylating), EC 1.14.13.48
   NADPH + O2 + H+ + Limonene => (-)-trans-Carveol + H2O + NADP  (cytosol)
   Genes: ag:AAC25032

2. Carveol Dehydrogenase, EC 1.1.1.243
   NADP + (-)-trans-Carveol <=> Carvol + NADPH + H+  (cytosol)
   Genes: ag:AAC25032

3. (-)-Limonene,NADPH:oxygen oxidoreductase (7-hydroxylating), EC 1.14.13.49
   NADPH + O2 + H+ + Limonene => Perillyl alcohol + H2O + NADP  (cytosol)
   Genes: ag:AAC25032

Subsystem: Monoterpenoid biosynthesis